1307444.5 (emmamglass/Bacterial_Pathogens_GENRE_Database): Transport
Organism: Fusobacterium hwasookii ChDC F300
34 reactions.
The model file names no subsystems; reactions are grouped by the subsystem or pathway that their identifiers have in BiGG, VMH, KEGG or MetaCyc, so a group may be only a fragment of its pathway.

reaction | equation | compartment | EC | gene rule | PMID
rxn31584_c: Light_rxn_1 | 2 NADPH [cytosol] + O2 [cytosol] + 14 H+ [cytosol] => 2 H2O [extracellular] + 12 H+ [extracellular] + 2 NADP [cytosol] | several | - | - | -
rxn33815_c: - | CoproporphyrinogenIII [extracellular] <=> CoproporphyrinogenIII [cytosol] | several | - | - | -
rxn05206_c: Potassium uptake | K+ [extracellular] <=> K+ [cytosol] | several | 1.A.1.-.- | - | -
rxn41398_c: electrogenic potassium:proton antiport | 2 H+ [extracellular] + K+ [extracellular] <=> 2 H+ [cytosol] + K+ [cytosol] | several | - | - | -
rxn13096_c: Mitochondrial thiamine pyrophosphate carrier 1 | TPP [extracellular] <=> TPP [cytosol] | several | - | - | -
rxn29190_c: TRANS-RXN0-462.cp | Toxopyrimidine [extracellular] <=> Toxopyrimidine [cytosol] | several | - | - | -
rxn08947_c: manganese transport in via permease (no H+) | Mn2+ [extracellular] <=> Mn2+ [cytosol] | several | - | - | -
rxn05514_c: calcium transport in/out via proton antiporter | Ca2+ [extracellular] + H+ [extracellular] <=> Ca2+ [cytosol] + H+ [cytosol] | several | 2.A.19.-.- | - | -
rxn09640_c: Squalene-2,3-epoxide endoplamic reticular transport | Squalene 2,3-oxide [extracellular] <=> Squalene 2,3-oxide [cytosol] | several | - | - | -
rxn13121_c: Transport of dethiobiotin, mitochondrial | Dethiobiotin [extracellular] <=> Dethiobiotin [cytosol] | several | - | - | -
rxn13679_c: Co(III) Reductase: S. oneidensis | methymenaquinol 7 [extracellular] + 2 Co3+ [extracellular] <=> methylmenaquinone 7 [cytosol] + 2 H+ [cytosol] + 2 Co2+ [cytosol] | several | - | - | -
rxn08240_c: cobalt (Co+2) transport out via proton antiport (periplasm) | H+ [extracellular] + Co2+ [extracellular] <=> H+ [cytosol] + Co2+ [cytosol] | several | - | - | -
rxn13746_c: Sulfite Reductase (methylmenaquinone) | Sulfite [extracellular] + 3 methymenaquinol 7 [extracellular] <=> 3 H2O [cytosol] + H2S [cytosol] + 3 methylmenaquinone 7 [cytosol] | several | - | - | -
rxn08233_c: Chloride/Proton Antiport | 2 Cl- [extracellular] + H+ [extracellular] <=> H+ [cytosol] + 2 Cl- [cytosol] | several | - | - | -
rxn05305_c: L-Lysine Transport Out Via Proton Antiport Reversible | L-Lysine [extracellular] + H+ [extracellular] <=> L-Lysine [cytosol] + H+ [cytosol] | several | - | - | -
rxn05242_c: L-Valine Transport In Via Sodium Symport | L-Valine [extracellular] + Na+ [extracellular] <=> L-Valine [cytosol] + Na+ [cytosol] | several | - | - | -
rxn09339_c: L-tyrosine transport via diffusion (extracellular to periplasm) | L-Tyrosine [extracellular] <=> L-Tyrosine [cytosol] | several | - | - | -
rxn05226_c: D-Glucose Transport Via Pep:Pyr Pts | D-Glucose [extracellular] + Phosphoenolpyruvate [cytosol] => Pyruvate [cytosol] + D-glucose-6-phosphate [cytosol] | several | - | - | -
rxn05616_c: magnesium transport in/out via permease (no H+) | Mg [extracellular] <=> Mg [cytosol] | several | 1.A.35.-.- | - | -
rxn44825_c: Cotransport of L-histidine and H+ | 2 H+ [extracellular] + 2 L-Histidine [extracellular] <=> 2 H+ [cytosol] + 2 L-Histidine [cytosol] | several | - | - | -
rxn27379_c: sodium independent glutamine/arginine exchange | L-Arginine [extracellular] + L-Glutamine [extracellular] <=> L-Arginine [cytosol] + L-Glutamine [cytosol] | several | - | - | -
rxn05241_c: L-Isoleucine Transport In Via Sodium Symport | L-Isoleucine [extracellular] + Na+ [extracellular] <=> L-Isoleucine [cytosol] + Na+ [cytosol] | several | - | - | -
rxn05508_c: Trans-Rxnbwi-115637.Ce.Maizeexp.Asn_Asn | H+ [extracellular] + L-Asparagine [extracellular] <=> H+ [cytosol] + L-Asparagine [cytosol] | several | - | - | -
rxn42058_c: Cotransport of L-glycine and H+ | 2 Glycine [extracellular] + 2 H+ [extracellular] <=> 2 Glycine [cytosol] + 2 H+ [cytosol] | several | - | - | -
rxn05222_c: tryptophan uptake | L-Tryptophan [extracellular] <=> L-Tryptophan [cytosol] | several | - | - | -
rxn46214_c: Cotransport of L-leucine and H+ | 2 H+ [extracellular] + 2 L-Leucine [extracellular] <=> 2 H+ [cytosol] + 2 L-Leucine [cytosol] | several | - | - | -
rxn47074_c: Cotransport of L-cysteine and H+ | 2 H+ [extracellular] + 2 L-Cysteine [extracellular] <=> 2 H+ [cytosol] + 2 L-Cysteine [cytosol] | several | - | - | -
rxn40745_c: Cotransport of L-phenylalanine and H+ | 2 L-Phenylalanine [extracellular] + 2 H+ [extracellular] <=> 2 L-Phenylalanine [cytosol] + 2 H+ [cytosol] | several | - | - | -
rxn47471_c: Cotransport of L-methionine and H+ | 2 L-Methionine [extracellular] + 2 H+ [extracellular] <=> 2 L-Methionine [cytosol] + 2 H+ [cytosol] | several | - | - | -
rxn32502_c: - | L-Glutamate [extracellular] + L-Proline [extracellular] <=> L-Glutamate [cytosol] + L-Proline [cytosol] | several | - | - | -
rxn09865_c: aspartate-glutamate peroxisomal shuttle | L-Glutamate [extracellular] + L-Aspartate [extracellular] <=> L-Glutamate [cytosol] + L-Aspartate [cytosol] | several | - | - | -
rxn47859_c: Cotransport of L-alanine and H+ | 2 L-Alanine [extracellular] + 2 H+ [extracellular] <=> 2 L-Alanine [cytosol] + 2 H+ [cytosol] | several | - | - | -
rxn09306_c: L-threonine  via sodium symport (periplasm) | L-Threonine [extracellular] + Na+ [extracellular] <=> L-Threonine [cytosol] + Na+ [cytosol] | several | - | - | -
rxn42988_c: Cotransport of L-serine and H+ | 2 L-Serine [extracellular] + 2 H+ [extracellular] <=> 2 L-Serine [cytosol] + 2 H+ [cytosol] | several | - | - | -